iMM904_peroxisome_fbc2 (silicolife/yeastchassis): Transport  Vacuolar
Organism: Saccharomyces cerevisiae S288C
26 reactions and 10 genes.

- L Arginine [cytosol] + H [vacuole] => H [cytosol] + L Arginine [vacuole]. L arginine transport in via proton antiport vacuolar, encoded by VBA2 [YBR293W].
- L Aspartate [vacuole] + H [vacuole] => L Aspartate [cytosol] + H [cytosol]. L aspartate transport out via proton symport vacuolar, encoded by AVT6 [YER119C].
- CO2 [cytosol] <=> CO2 [vacuole]. CO2 vacuolar transport, no gene assigned.
- glycogen [cytosol] => glycogen [vacuole]. Glycogen vacuolar transport via autophagy, no gene assigned.
- D Glucose [cytosol] <=> D Glucose [vacuole]. glucose transport vacuolar, no gene assigned.
- L Glutamate [vacuole] + H [vacuole] => L Glutamate [cytosol] + H [cytosol]. L glutamate transport out via proton symport vacuolar, encoded by AVT6 [YER119C].
- Reduced glutathione [cytosol] + ATP [vacuole] + H2O [vacuole] => ADP [vacuole] + Reduced glutathione [vacuole] + H [vacuole] + Phosphate [vacuole]. Reduced glutathione via ABC system vacuolar, encoded by YCF1 [YDR135C].
- H2O [cytosol] <=> H2O [vacuole]. H2O transport vacuolar, no gene assigned.
- L Histidine [cytosol] + H [vacuole] => H [cytosol] + L Histidine [vacuole]. L histidine transport in via proton antiport vacuolar, encoded by VBA2 [YBR293W] or VBA3 [YCL069W] or VBA1 [YMR088C].
- L Cystine [vacuole] + H [vacuole] => L Cystine [cytosol] + H [cytosol]. L cystine transport via proton symport vacuolar, encoded by ERS1 [YCR075C].
- L Lysine [cytosol] + H [vacuole] => H [cytosol] + L Lysine [vacuole]. L lysine transport in via proton antiport vacuolar, encoded by VBA2 [YBR293W] or VBA3 [YCL069W] or VBA1 [YMR088C].
- phosphatidylethanolamine yeast specific [cytosol] <=> phosphatidylethanolamine yeast specific [vacuole]. phosphatidylethanolamine vacuolar transport yeast specific, no gene assigned.
- H [cytosol] + Phosphate [cytosol] <=> H [vacuole] + Phosphate [vacuole]. phosphate vacuolar transport via proton symport, no gene assigned.
- phosphatidylserine yeast specific [cytosol] <=> phosphatidylserine yeast specific [vacuole]. phosphatidylserine vacuolar transport yeast specific, no gene assigned.
- taurocholic acid [cytosol] + ATP [vacuole] + H2O [vacuole] => ADP [vacuole] + H [vacuole] + Phosphate [vacuole] + taurocholic acid [vacuole]. Taurcholate via ABC system vacuolar, encoded by YBT1 [YLL048C].
- H [cytosol] + Trehalose [cytosol] <=> H [vacuole] + Trehalose [vacuole]. trehalose vacuolar transport via proton symport, no gene assigned.
- L Asparagine [cytosol] + H [vacuole] => H [cytosol] + L Asparagine [vacuole]. L asparagine transport in via proton antiport vacuolar, encoded by AVT1 [YJR001W].
- L Asparagine [vacuole] + H [vacuole] => L Asparagine [cytosol] + H [cytosol]. L asparagine transport out via proton symport vacuolar, encoded by AVT3 [YKL146W] or AVT4 [YNL101W].
- L Glutamine [cytosol] + H [vacuole] => H [cytosol] + L Glutamine [vacuole]. L glutamine transport in via proton antiport vacuolar, encoded by AVT1 [YJR001W].
- L Glutamine [vacuole] + H [vacuole] => L Glutamine [cytosol] + H [cytosol]. L glutamine transport out via proton symport vacuolar, encoded by AVT3 [YKL146W] or AVT4 [YNL101W].
- L Isoleucine [cytosol] + H [vacuole] => H [cytosol] + L Isoleucine [vacuole]. L isoleucine transport in via proton antiport vacuolar, encoded by AVT1 [YJR001W].
- H [vacuole] + L Isoleucine [vacuole] => H [cytosol] + L Isoleucine [cytosol]. L isoleucine transport out via proton symport vacuolar, encoded by AVT3 [YKL146W] or AVT4 [YNL101W].
- L Leucine [cytosol] + H [vacuole] => H [cytosol] + L Leucine [vacuole]. L leucine transport in via proton antiport vacuolar, encoded by AVT1 [YJR001W].
- H [vacuole] + L Leucine [vacuole] => H [cytosol] + L Leucine [cytosol]. L leucine transport out via proton symport vacuolar, encoded by AVT3 [YKL146W] or AVT4 [YNL101W].
- L Tyrosine [cytosol] + H [vacuole] => H [cytosol] + L Tyrosine [vacuole]. L tyrosine transport in via proton antiport vacuolar, encoded by VBA2 [YBR293W] or AVT1 [YJR001W].
- H [vacuole] + L Tyrosine [vacuole] => H [cytosol] + L Tyrosine [cytosol]. L tyrosine transport out via proton symport vacuolar, encoded by AVT3 [YKL146W] or AVT4 [YNL101W].

Genes: VBA2, AVT1, AVT3, AVT4, AVT6, YCF1, VBA3, VBA1, ERS1, YBT1